Gut microbiome atlas model msp_0025: Ether lipid metabolism
Organism: Akkermansia muciniphila (metagenomic species pangenome msp_0025)
3 reactions.
The model file names no subsystems; reactions are grouped by the subsystem or pathway that their identifiers have in BiGG, VMH, KEGG or MetaCyc, so a group may be only a fragment of its pathway.

1. 1-Alkyl-2-acetyl-sn-glycero-3-phosphocholine acetohydrolase, EC 3.1.1.47
   H2O + 2-Acetyl-1-alkyl-sn-glycero-3-phosphocholine → Acetate + H+ + 1-Alkyl-sn-glycero-3-phosphocholine  (cytosol)

2. Acetyl-CoA:1-alkyl-sn-glycero-3-phosphate 2-O-acetyltransferase, EC 2.3.1.51
   Acyl-CoA + 1-Alkyl-sn-glycero-3-phosphate → CoA + 2-Acyl-1-alkyl-sn-glycero-3-phosphate  (cytosol)

3. rxn07262, EC 3.1.4.4
   H2O + H+ + Plasmenylethanolamine → Aminoethanol + 2-Acyl-1-(1-alkenyl)-sn-glycero-3-phosphate  (cytosol)